KBase model GCF_000196095.1: Streptomycin biosynthesis
Organism: Vibrio parahaemolyticus RIMD 2210633
5 reactions and 6 genes.
The model file names no subsystems; reactions are grouped by the subsystem or pathway that their identifiers have in BiGG, VMH, KEGG or MetaCyc, so a group may be only a fragment of its pathway.

1. dTTP:alpha-D-glucose-1-phosphate thymidylyltransferase, EC 2.7.7.24
   Glucose-1-phosphate + TTP <-> PPi + dTDPglucose  (cytosol)
   Genes: rfbA [VP0223]

2. dTDPglucose 4,6-hydro-lyase, EC 4.2.1.46
   dTDPglucose -> H2O + dTDP-4-oxo-6-deoxy-D-glucose  (cytosol)
   Genes: rfbB [VP0222] and VP_RS06415 [VP1321]

3. dTDP-4-dehydro-6-deoxy-D-glucose 3,5-epimerase, EC 5.1.3.13
   dTDP-4-oxo-6-deoxy-D-glucose <-> dTDP-4-oxo-L-rhamnose  (cytosol)
   Genes: rfbC [VP0229]

4. dTDP-6-deoxy-L-mannose:NADP+ 4-oxidoreductase, EC 1.1.1.133
   NADP + dTDP-rhamnose <-> NADPH + H+ + dTDP-4-oxo-L-rhamnose  (cytosol)
   Genes: VP_RS01100 [VP0224]

5. 1D-myo-Inositol 3-phosphate phosphohydrolase, EC 3.1.3.25
   H2O + Inositol 3-phosphate -> Phosphate + L-Inositol  (cytosol)
   Genes: suhB [VP0593]

Genes: rfbC, rfbB, VP_RS06415, rfbA, suhB, VP_RS01100